Path2Models BMID000000141931: Valine, leucine and isoleucine degradation
Organism: Gallionella capsiferriformans (strain ES-2)
11 reactions and 12 genes.
The model assigns no subsystems; reactions are grouped by the KEGG pathway of their KEGG reaction, so a group may be only a fragment of its pathway. Arrows are two-way because the pipeline did not curate directions.

1. acetyl-CoA:propanoyl-CoA 2-C-acetyltransferase (MNXR342_i), EC 2.3.1.16, 2.3.1.9
   CoA + 2-methylacetoacetyl-CoA(4-) <-> acetyl-CoA(4-) + propionyl-CoA(4-)  (intracellular)
   Genes: Galf_1859

2. L-Isoleucine:oxygen oxidoreductase (deaminating) (MNXR5949_i), EC 1.4.3.2
   H2O + L-isoleucine zwitterion + dioxygen <-> NH4(+) + hydrogen peroxide + (S)-3-methyl-2-oxovalerate  (intracellular)
   Genes: Galf_0516

3. L-Isoleucine:2-oxoglutarate aminotransferase (MNXR31743_i), EC 2.6.1.42, 2.6.1.67
   2-oxoglutarate + L-isoleucine zwitterion <-> (S)-3-methyl-2-oxovalerate + L-glutamate  (intracellular)
   Genes: Galf_0516 or MetaCyc_GHXI_531_MONOMER

4. R07603 (MNXR60447_i), EC 1.2.4.4
   2 H(+) + (S)-3-methyl-2-oxovalerate + Thiamine diphosphate <-> CO(2) + 2-Methyl-1-hydroxybutyl-TPP  (intracellular)
   Genes: Galf_0424

5. R07604 (MNXR60448_i), EC 1.2.4.4
   H(+) + [Dihydrolipoyllysine-residue (2-methylpropanoyl)transferase] S-(2-methylbutanoyl)dihydrolipoyllysine + Thiamine diphosphate <-> 2-Methyl-1-hydroxybutyl-TPP + Enzyme N6-(lipoyl)lysine  (intracellular)
   Genes: Galf_0424

6. enzyme N6-(dihydrolipoyl)lysine:NAD+ oxidoreductase (MNXR60456_i), EC 1.8.1.4
   H(+) + NADH(2-) + Enzyme N6-(lipoyl)lysine <-> dihydrolipoylprotein + NAD(+)  (intracellular)
   Genes: Galf_0424 or Galf_1337 or Galf_1338 or Galf_2670 or Galf_2671 or Galf_0060 or Galf_0061 or Galf_0062

7. (S)-2-methylbutanoyl-CoA:enzyme N6-(dihydrolipoyl)lysine S-(2-methylbutanoyl)transferase (MNXR59455_i), EC 2.3.1.168
   dihydrolipoylprotein + 2-methylbutanoyl-CoA <-> CoA + [Dihydrolipoyllysine-residue (2-methylpropanoyl)transferase] S-(2-methylbutanoyl)dihydrolipoyllysine  (intracellular)
   Genes: Galf_0424

8. L-leucine:NAD+ oxidoreductase (deaminating) (MNXR5732_i), EC 1.4.1.9
   H(+) + NADH(2-) + NH4(+) + 4-methyl-2-oxopentanoate <-> L-leucine zwitterion + H2O + NAD(+)  (intracellular)
   Genes: Galf_0516

9. L-Leucine:2-oxoglutarate aminotransferase (MNXR31792_i), EC 2.6.1.42, 2.6.1.6, 2.6.1.67
   4-methyl-2-oxopentanoate + L-glutamate <-> L-leucine zwitterion + 2-oxoglutarate  (intracellular)
   Genes: Galf_0516 or MetaCyc_GHXI_531_MONOMER

10. L-Valine:2-oxoglutarate aminotransferase (MNXR32586_i), EC 2.6.1.42, 2.6.1.6
   3-methyl-2-oxobutanoate + L-glutamate <-> L-valine zwitterion + 2-oxoglutarate  (intracellular)
   Genes: Galf_0516 or Galf_1821 or MetaCyc_GHXI_531_MONOMER

11. L-Valine:NAD+ oxidoreductase(deaminating) (MNXR14818_i), EC 1.4.1.23, 1.4.1.9
   H(+) + NADH(2-) + NH4(+) + 3-methyl-2-oxobutanoate <-> L-valine zwitterion + H2O + NAD(+)  (intracellular)
   Genes: Galf_0516 or Galf_1821

Genes: Galf_0424, Galf_1337, Galf_1338, Galf_2670, Galf_2671, Galf_0060, Galf_0061, Galf_0062, Galf_0516, Galf_1821, MetaCyc_GHXI_531_MONOMER, Galf_1859